nitric oxide biosynthesis II (mammals) in an organism or community that the file does not name
Subsystem of L_lactis_NZ9000 (DriesClose/Validation-PaRMMoSaHN), a genome-scale metabolic model of an organism or community that the file does not name. It holds 6 reactions and 3 genes.

reaction | equation | compartment | EC | gene rule | PMID
N-(omega)-Hydroxyarginine,NADPH:oxygen oxidoreductase | NADPH + 2 O2 + 2 N-(omega)-Hydroxyarginine → 2 H2O + H+ + NADP + 2 Citrulline + 2 NO | cytosol | 1.14.13.39 | KDHFCO_01210 | -
L-Citrulline:L-aspartate ligase (AMP-forming) | ATP + Citrulline + L-Aspartate → PPi + 2 H+ + AMP + L-Argininosuccinate | cytosol | 6.3.4.5 | KDHFCO_00740 | -
2-(Nomega-L-arginino)succinate arginine-lyase (fumarate-forming) | L-Argininosuccinate ⇌ L-Arginine + Fumarate | cytosol | 4.3.2.1 | KDHFCO_00745 | -
L-Arginine,NADPH:oxygen oxidoreductase (nitric-oxide-forming) | NADPH + 3 O2 + 2 L-Arginine → 2 H2O + H+ + NADP + 2 Citrulline + 2 NO | cytosol | 1.14.13.39 | KDHFCO_01210 | -
L-Arginine,NADPH:oxygen oxidoreductase (N-(omega)-hydroxyarginine-forming) | H+ + NADPH + O2 + L-Arginine → H2O + NADP + N-(omega)-Hydroxyarginine | cytosol | 1.14.13.39 | KDHFCO_01210 | -
L-Arginine,NADPH:oxygen oxidoreductase (nitric-oxide-forming) | H+ + 3 NADPH + 4 O2 + 2 L-Arginine → 4 H2O + 3 NADP + 2 Citrulline + 2 NO | cytosol | 1.14.13.39 | KDHFCO_01210 | -

Genes: KDHFCO_01210, KDHFCO_00745, KDHFCO_00740